BU (cumbof/muODE): pyruvate fermentation to ethanol III
Organism: an organism or community that the file does not name
21 reactions and 2 genes.

reaction | equation | compartment | EC | gene rule | PMID
Ethanol:NAD+ oxidoreductase | NAD + Ethanol <=> H+ + NADH + Acetaldehyde | cytosol | 1.1.1.1 | CP102263_1_448 | -
acetaldehyde:NAD+ oxidoreductase (CoA-acetylating) | NAD + CoA + Acetaldehyde <=> H+ + NADH + Acetyl-CoA | cytosol | 1.2.1.10 | - | -
pyruvate ferredoxin oxidoreductase | CO2 + H+ + Acetyl-CoA + 2 Reducedferredoxin <=> Pyruvate + CoA + 2 Oxidizedferredoxin | cytosol | 1.2.7.1 | - | -
Glycerol:NAD+ oxidoreductase | NAD + Glycerol <=> H+ + NADH + D-Glyceraldehyde | cytosol | 1.1.1.21 | CP102263_1_427 or CP102263_1_448 | -
butanal:NAD+ oxidoreductase (CoA-acylating) | NAD + CoA + Butanal <=> H+ + NADH + Butyryl-CoA | cytosol | 1.2.1.10 | - | -
Retinol:NAD+ oxidoreductase | NAD + Retinol <=> H+ + NADH + Retinal | cytosol | 1.1.1.1 | CP102263_1_448 | -
(R)-Mevalonate:NAD+ oxidoreductase | NADH + Mevaldate => NAD + Mevalonic acid | cytosol | 1.1.1.1 | CP102263_1_448 | -
Propane-1,3-diol:NAD+ 1-oxidoreductase | H+ + NADH + Propanal <=> NAD + Optal | cytosol | 1.1.1.1 | CP102263_1_448 | -
Phenylethylalcohol:NAD+ oxidoreductase | NAD + 2-phenylethanol <=> H+ + NADH + alpha-Tolualdehyde | cytosol | 1.1.1.1 | CP102263_1_448 | -
4-Hydroxyphenylethanol:NAD+ oxidoreductase | NAD + Tyrosol <=> H+ + NADH + 4-Hydroxyphenylacetaldehyde | cytosol | 1.1.1.1 | CP102263_1_448 | -
rxn03282 | NAD + 5beta-Cholestane-3alpha,7alpha,26-triol <=> H+ + NADH + 3alpha,7alpha-Dihydroxy-5beta-cholestan-26-al | cytosol | 1.1.1.1 | CP102263_1_448 | -
3,4-Dihydroxyphenylethyleneglycol:NAD+ oxidoreductase | NAD + 3,4-Dihydroxyphenylethyleneglycol <=> H+ + NADH + 3,4-Dihydroxymandelaldehyde | cytosol | 1.1.1.1 | CP102263_1_448 | -
3-Methylbutanol:NAD(P) oxidoreductase | NAD + Isoamyl alcohol <=> H+ + NADH + 3-Methylbutanal | cytosol | 1.1.1.1 | CP102263_1_448 | -
1-hydroxymethylnaphthalene:NAD+ oxidoreductase | NAD + 1-Naphthalenemethanol <=> H+ + NADH + 1-Naphthaldehyde | cytosol | 1.1.1.1 | CP102263_1_448 | -
(2-naphthyl)methanol:NAD+ oxidoreductase | NAD + (2-Naphthyl)methanol <=> H+ + NADH + 2-Naphthaldehyde | cytosol | 1.1.1.1 | CP102263_1_448 | -
Trichloroethanol:NAD+ oxidoreductase | H+ + NADH + Chloral hydrate => H2O + NAD + Trichloroethanol | cytosol | 1.1.1.1 | CP102263_1_448 | -
alcophosphamide:NAD+ oxidoreductase | H+ + NADH + Aldophosphamide <=> NAD + Alcophosphamide | cytosol | 1.1.1.1 | CP102263_1_448 | -
2-phenyl-1,3-propanediol monocarbamate:NAD+ oxidoreductase | NAD + 2-Phenyl-1,3-propanediol monocarbamate <=> H+ + NADH + 3-Carbamoyl-2-phenylpropionaldehyde | cytosol | 1.1.1.1 | CP102263_1_448 | -
4-hydroxy-5-phenyltetrahydro-1,3-oxazin-2-one:NAD+ oxidoreductase | NAD + 4-Hydroxy-5-phenyltetrahydro-1,3-oxazin-2-one <=> H+ + NADH + 5-Phenyl-1,3-oxazinane-2,4-dione | cytosol | 1.1.1.1 | CP102263_1_448 | -
trans-3-Chloro-2-propene-1-ol:NAD+ oxidoreductase | NAD + trans-3-Chloro-2-propene-1-ol <=> H+ + NADH + 3-Chloroallyl aldehyde | cytosol | 1.1.1.1 | CP102263_1_448 | -
cis-3-Chloro-2-propene-1-ol:NAD+ oxidoreductase | NAD + cis-3-Chloro-2-propene-1-ol <=> H+ + NADH + cis-3-Chloroallyl aldehyde | cytosol | 1.1.1.1 | CP102263_1_448 | -

Genes: CP102263_1_448, CP102263_1_427